A KEGG organism pathway
Organism: Rahnella bonaserana (Prokaryotes > Bacteria > Enterobacteria > Rahnella) (part 2 of 8)
Derived from the reference map by orthology, which does not show that the pathway is active here.

## Reaction sequence 7
6. New starting compound: 2-Oxobutanoate <=> (S)-2-Aceto-2-hydroxybutanoate. Pyruvate + 2-Oxobutanoate <=> (S)-2-Aceto-2-hydroxybutanoate + CO2 (R08648, EC 2.2.1.6). Catalysed by acetolactate synthase I/II/III large subunit: ilvI, alsS, ilvG; acetolactate synthase I/III small subunit: ilvN; acetolactate synthase II small subunit: ilvM.
7. (S)-2-Aceto-2-hydroxybutanoate <=> (R)-3-Hydroxy-3-methyl-2-oxopentanoate (R05069, EC 1.1.1.86). Catalysed by ketol-acid reductoisomerase: ilvC.
8. (R)-3-Hydroxy-3-methyl-2-oxopentanoate => (R)-2,3-Dihydroxy-3-methylpentanoate. (R)-2,3-Dihydroxy-3-methylpentanoate + NADP+ <=> (R)-3-Hydroxy-3-methyl-2-oxopentanoate + NADPH + H+ (R05068, EC 1.1.1.86). Catalysed by ketol-acid reductoisomerase: ilvC.
9. (R)-2,3-Dihydroxy-3-methylpentanoate <=> (S)-3-Methyl-2-oxopentanoic acid. (R)-2,3-Dihydroxy-3-methylpentanoate <=> (S)-3-Methyl-2-oxopentanoic acid + H2O (R05070, EC 4.2.1.9). Catalysed by dihydroxy-acid dehydratase: ilvD.
10. (S)-3-Methyl-2-oxopentanoic acid <=> L-Isoleucine. L-Isoleucine + 2-Oxoglutarate <=> (S)-3-Methyl-2-oxopentanoic acid + L-Glutamate (R02199, EC 2.6.1.42). Catalysed by branched-chain amino acid aminotransferase: QNM34_21690.

## Reaction sequence 8 (genes listed for only part of it)
1. L-Methionine <=> S-Adenosyl-L-methionine. Orthophosphate + Diphosphate + S-Adenosyl-L-methionine <=> ATP + L-Methionine + H2O (R00177, EC 2.5.1.6). Catalysed by S-adenosylmethionine synthetase: metK (QNM34_08640), metK (QNM34_18115).
2. S-Adenosyl-L-methionine <=> S-Adenosylmethioninamine. S-Adenosyl-L-methionine + H+ <=> S-Adenosylmethioninamine + CO2 (R00178, EC 4.1.1.50). Catalysed by S-adenosylmethionine decarboxylase: speD (QNM34_18760).
3. S-Adenosylmethioninamine <=> 5'-Methylthioadenosine. S-Adenosylmethioninamine + Putrescine <=> 5'-Methylthioadenosine + Spermidine (R01920, EC 2.5.1.16). Catalysed by spermidine synthase: speE (QNM34_18755).
4. 5'-Methylthioadenosine <=> 5-Methylthio-D-ribose. 5'-Methylthioadenosine + H2O <=> Adenine + 5-Methylthio-D-ribose (R01401, EC 3.2.2.9). Catalysed by adenosylhomocysteine nucleosidase: mtnN (QNM34_18565).
5. 5-Methylthio-D-ribose <=> S-Methyl-5-thio-D-ribose 1-phosphate. ATP + 5-Methylthio-D-ribose <=> ADP + S-Methyl-5-thio-D-ribose 1-phosphate (R04143, EC 2.7.1.100). Catalysed by 5-methylthioribose kinase: mtnK (QNM34_04890).
  Alternative to steps 4-5: 5'-Methylthioadenosine <=> S-Methyl-5-thio-D-ribose 1-phosphate. 5'-Methylthioadenosine + Orthophosphate <=> Adenine + S-Methyl-5-thio-D-ribose 1-phosphate (R01402, EC 2.4.2.28). Catalysed by purine-nucleoside/S-methyl-5'-thioadenosine phosphorylase / adenosine deaminase: yfiH (QNM34_03690).
6. S-Methyl-5-thio-D-ribose 1-phosphate <=> S-Methyl-5-thio-D-ribulose 1-phosphate (R04420, EC 5.3.1.23). Catalysed by methylthioribose-1-phosphate isomerase: mtnA (QNM34_04885).
7. S-Methyl-5-thio-D-ribulose 1-phosphate <=> 2,3-Diketo-5-methylthiopentyl-1-phosphate. S-Methyl-5-thio-D-ribulose 1-phosphate <=> 2,3-Diketo-5-methylthiopentyl-1-phosphate + H2O (R07392, EC 4.2.1.109). Catalysed by methylthioribulose-1-phosphate dehydratase: QNM34_04855.
8. 2,3-Diketo-5-methylthiopentyl-1-phosphate <=> 2-Hydroxy-3-keto-5-methylthiopentenyl-1-phosphate. Reaction R07393. No gene is listed for this step.
9. 2-Hydroxy-3-keto-5-methylthiopentenyl-1-phosphate <=> 1,2-Dihydroxy-5-(methylthio)pent-1-en-3-one. Reaction R07394. No gene is listed for this step.
  Alternative to steps 8-9: 2,3-Diketo-5-methylthiopentyl-1-phosphate <=> 1,2-Dihydroxy-5-(methylthio)pent-1-en-3-one. 2,3-Diketo-5-methylthiopentyl-1-phosphate + H2O <=> 1,2-Dihydroxy-5-(methylthio)pent-1-en-3-one + Orthophosphate (R07395, EC 3.1.3.77). Catalysed by enolase-phosphatase E1: mtnC (QNM34_04860).
10. 1,2-Dihydroxy-5-(methylthio)pent-1-en-3-one <=> 4-Methylthio-2-oxobutanoic acid. 1,2-Dihydroxy-5-(methylthio)pent-1-en-3-one + Oxygen <=> 4-Methylthio-2-oxobutanoic acid + Formate (R07364, EC 1.13.11.54). Catalysed by 1,2-dihydroxy-3-keto-5-methylthiopentene dioxygenase: QNM34_04865.
11. 4-Methylthio-2-oxobutanoic acid <=> L-Methionine. 4-Methylthio-2-oxobutanoic acid + L-Glutamate <=> L-Methionine + 2-Oxoglutarate (R07396, EC 2.6.1.57). Catalysed by aromatic-amino-acid transaminase: QNM34_20695.

## Reaction sequence 9
1. 5-Phospho-alpha-D-ribose 1-diphosphate <=> 1-(5-Phospho-D-ribosyl)-ATP. 1-(5-Phospho-D-ribosyl)-ATP + Diphosphate <=> ATP + 5-Phospho-alpha-D-ribose 1-diphosphate (R01071, EC 2.4.2.17). Catalysed by ATP phosphoribosyltransferase: hisG (QNM34_12775).
2. 1-(5-Phospho-D-ribosyl)-ATP <=> Phosphoribosyl-AMP. 1-(5-Phospho-D-ribosyl)-ATP + H2O <=> Phosphoribosyl-AMP + Diphosphate (R04035, EC 3.6.1.31). Catalysed by phosphoribosyl-AMP cyclohydrolase / phosphoribosyl-ATP pyrophosphohydrolase: hisIE (QNM34_12810).
3. Phosphoribosyl-AMP <=> 5-(5-Phospho-D-ribosylaminoformimino)-1-(5-phosphoribosyl)-imidazole-4-carboxamide. Phosphoribosyl-AMP + H2O <=> 5-(5-Phospho-D-ribosylaminoformimino)-1-(5-phosphoribosyl)-imidazole-4-carboxamide (R04037, EC 3.5.4.19). Catalysed by phosphoribosyl-AMP cyclohydrolase / phosphoribosyl-ATP pyrophosphohydrolase: hisIE.
4. 5-(5-Phospho-D-ribosylaminoformimino)-1-(5-phosphoribosyl)-imidazole-4-carboxamide <=> N-(5'-Phospho-D-1'-ribulosylformimino)-5-amino-1-(5''-phospho-D-ribosyl)-4-imidazolecarboxamide (R04640, EC 5.3.1.16). Catalysed by phosphoribosylformimino-5-aminoimidazole carboxamide ribotide isomerase: hisA (QNM34_12800).
5. N-(5'-Phospho-D-1'-ribulosylformimino)-5-amino-1-(5''-phospho-D-ribosyl)-4-imidazolecarboxamide <=> D-erythro-1-(Imidazol-4-yl)glycerol 3-phosphate. N-(5'-Phospho-D-1'-ribulosylformimino)-5-amino-1-(5''-phospho-D-ribosyl)-4-imidazolecarboxamide + L-Glutamine <=> D-erythro-1-(Imidazol-4-yl)glycerol 3-phosphate + 1-(5'-Phosphoribosyl)-5-amino-4-imidazolecarboxamide + L-Glutamate (R04558, EC 4.3.2.10). Catalysed by imidazole glycerol-phosphate synthase subunit HisF: hisF (QNM34_12805); imidazole glycerol-phosphate synthase subunit HisH: hisH (QNM34_12795).
6. D-erythro-1-(Imidazol-4-yl)glycerol 3-phosphate <=> 3-(Imidazol-4-yl)-2-oxopropyl phosphate. D-erythro-1-(Imidazol-4-yl)glycerol 3-phosphate <=> 3-(Imidazol-4-yl)-2-oxopropyl phosphate + H2O (R03457, EC 4.2.1.19). Catalysed by imidazoleglycerol-phosphate dehydratase / histidinol-phosphatase: hisB (QNM34_12790).
7. 3-(Imidazol-4-yl)-2-oxopropyl phosphate <=> L-Histidinol phosphate. L-Histidinol phosphate + 2-Oxoglutarate <=> 3-(Imidazol-4-yl)-2-oxopropyl phosphate + L-Glutamate (R03243, EC 2.6.1.9). Catalysed by histidinol-phosphate aminotransferase: hisC (QNM34_12785).
8. L-Histidinol phosphate <=> L-Histidinol. L-Histidinol phosphate + H2O <=> L-Histidinol + Orthophosphate (R03013, EC 3.1.3.15). Catalysed by imidazoleglycerol-phosphate dehydratase / histidinol-phosphatase: hisB; histidinol-phosphatase: QNM34_20805.
9. L-Histidinol <=> L-Histidinal. L-Histidinol + NAD+ <=> L-Histidinal + NADH + H+ (R03012, EC 1.1.1.23). Catalysed by histidinol dehydrogenase: hisD (QNM34_12780).
10. L-Histidinal <=> L-Histidine. L-Histidinal + H2O + NAD+ <=> L-Histidine + NADH + H+ (R01163, EC 1.1.1.23). Catalysed by histidinol dehydrogenase: hisD.

## Reaction sequence 10
1. alpha-D-Glucose <=> alpha-D-Glucose 6-phosphate. ATP + alpha-D-Glucose <=> ADP + alpha-D-Glucose 6-phosphate (R01786, EC 2.7.1.2). Catalysed by glucokinase: glk (QNM34_05805).
2. alpha-D-Glucose 6-phosphate <=> D-Fructose 6-phosphate (R13199, EC 5.3.1.9). Catalysed by glucose-6-phosphate isomerase: pgi (QNM34_20785); glucose-6-phosphate isomerase, archaeal: QNM34_19240, QNM34_19245.
3. D-Fructose 6-phosphate <=> D-Fructose 1,6-bisphosphate. ATP + D-Fructose 6-phosphate <=> ADP + D-Fructose 1,6-bisphosphate (R00756, EC 2.7.1.11). Catalysed by 6-phosphofructokinase 1: pfkA (QNM34_21995).
4. D-Fructose 1,6-bisphosphate <=> Glycerone phosphate + D-Glyceraldehyde 3-phosphate (R01068, EC 4.1.2.13). Catalysed by fructose-bisphosphate aldolase, class II: fbaA (QNM34_18040); fructose-bisphosphate aldolase, class I: fbaB (QNM34_10340).
5. Glycerone phosphate <=> D-Glyceraldehyde 3-phosphate. D-Glyceraldehyde 3-phosphate <=> Glycerone phosphate (R01015, EC 5.3.1.1). Catalysed by triosephosphate isomerase (TIM): tpiA (QNM34_21985).
6. D-Glyceraldehyde 3-phosphate <=> 3-Phospho-D-glyceroyl phosphate. D-Glyceraldehyde 3-phosphate + Orthophosphate + NAD+ <=> 3-Phospho-D-glyceroyl phosphate + NADH + H+ (R01061, EC 1.2.1.12). Catalysed by glyceraldehyde 3-phosphate dehydrogenase (phosphorylating): gap (QNM34_11340).
7. 3-Phospho-D-glyceroyl phosphate <=> 3-Phospho-D-glycerate. ATP + 3-Phospho-D-glycerate <=> ADP + 3-Phospho-D-glyceroyl phosphate (R01512, EC 2.7.2.3). Catalysed by phosphoglycerate kinase: pgk (QNM34_18045).
8. 3-Phospho-D-glycerate <=> 2-Phospho-D-glycerate. 2-Phospho-D-glycerate <=> 3-Phospho-D-glycerate (R01518, EC 5.4.2.11, 5.4.2.12). Catalysed by 2,3-bisphosphoglycerate-dependent phosphoglycerate mutase: gpmA (QNM34_16080); 2,3-bisphosphoglycerate-independent phosphoglycerate mutase: gpmM (QNM34_22045); 2,3-bisphosphoglycerate-dependent phosphoglycerate mutase: gpmB (QNM34_19370).
9. 2-Phospho-D-glycerate <=> Phosphoenolpyruvate. 2-Phospho-D-glycerate <=> Phosphoenolpyruvate + H2O (R00658, EC 4.2.1.11). Catalysed by enolase 1/2/3: eno (QNM34_02980).
10. Phosphoenolpyruvate <=> Pyruvate. ATP + Pyruvate <=> ADP + Phosphoenolpyruvate (R00200, EC 2.7.1.40). Catalysed by pyruvate kinase: pykF (QNM34_14130).

## Reaction sequence 11
1. L-Aspartate <=> 4-Phospho-L-aspartate. ATP + L-Aspartate <=> ADP + 4-Phospho-L-aspartate (R00480, EC 2.7.2.4). Catalysed by aspartate kinase: lysC (QNM34_20790); bifunctional aspartokinase / homoserine dehydrogenase 1: thrA (QNM34_19340); bifunctional aspartokinase / homoserine dehydrogenase 2: QNM34_21890.
2. 4-Phospho-L-aspartate <=> L-Aspartate 4-semialdehyde. L-Aspartate 4-semialdehyde + Orthophosphate + NADP+ <=> 4-Phospho-L-aspartate + NADPH + H+ (R02291, EC 1.2.1.11). Catalysed by aspartate-semialdehyde dehydrogenase: asd (QNM34_00920), asd (QNM34_10575).
3. L-Aspartate 4-semialdehyde <=> (2S,4S)-4-Hydroxy-2,3,4,5-tetrahydrodipicolinate. L-Aspartate 4-semialdehyde + Pyruvate <=> (2S,4S)-4-Hydroxy-2,3,4,5-tetrahydrodipicolinate + H2O (R10147, EC 4.3.3.7). Catalysed by 4-hydroxy-tetrahydrodipicolinate synthase: QNM34_09320, QNM34_10375, dapA (QNM34_13995), dapA (QNM34_16835), QNM34_21340.
4. (2S,4S)-4-Hydroxy-2,3,4,5-tetrahydrodipicolinate <=> 2,3,4,5-Tetrahydrodipicolinate. 2,3,4,5-Tetrahydrodipicolinate + NAD+ + H2O <=> (2S,4S)-4-Hydroxy-2,3,4,5-tetrahydrodipicolinate + NADH + H+ (R04198, EC 1.17.1.8). Catalysed by 4-hydroxy-tetrahydrodipicolinate reductase: dapB (QNM34_19195). Alternatively: 2,3,4,5-Tetrahydrodipicolinate + NADP+ + H2O <=> (2S,4S)-4-Hydroxy-2,3,4,5-tetrahydrodipicolinate + NADPH + H+ (R04199, EC 1.17.1.8). Catalysed by 4-hydroxy-tetrahydrodipicolinate reductase: dapB.
5. 2,3,4,5-Tetrahydrodipicolinate <=> N-Succinyl-2-L-amino-6-oxoheptanedioate. Succinyl-CoA + 2,3,4,5-Tetrahydrodipicolinate + H2O <=> CoA + N-Succinyl-2-L-amino-6-oxoheptanedioate (R04365, EC 2.3.1.117). Catalysed by 2,3,4,5-tetrahydropyridine-2,6-dicarboxylate N-succinyltransferase: dapD (QNM34_04395).
6. N-Succinyl-2-L-amino-6-oxoheptanedioate <=> N-Succinyl-LL-2,6-diaminoheptanedioate. N-Succinyl-LL-2,6-diaminoheptanedioate + 2-Oxoglutarate <=> N-Succinyl-2-L-amino-6-oxoheptanedioate + L-Glutamate (R04475, EC 2.6.1.17). Catalysed by acetylornithine/N-succinyldiaminopimelate aminotransferase: QNM34_01335.
7. N-Succinyl-LL-2,6-diaminoheptanedioate <=> LL-2,6-Diaminoheptanedioate. N-Succinyl-LL-2,6-diaminoheptanedioate + H2O <=> Succinate + LL-2,6-Diaminoheptanedioate (R02734, EC 3.5.1.18). Catalysed by succinyl-diaminopimelate desuccinylase: dapE (QNM34_16780).
8. LL-2,6-Diaminoheptanedioate <=> meso-2,6-Diaminoheptanedioate (R02735, EC 5.1.1.7). Catalysed by diaminopimelate epimerase: dapF (QNM34_13255), dapF (QNM34_21530).
9. meso-2,6-Diaminoheptanedioate <=> L-Lysine. meso-2,6-Diaminoheptanedioate <=> L-Lysine + CO2 (R00451, EC 4.1.1.20). Catalysed by diaminopimelate decarboxylase: lysA (QNM34_04135).

## Reaction sequence 12 (genes listed for only part of it)
1. L-Aspartate <=> 4-Phospho-L-aspartate. Reaction R00480 (lysC, thrA, QNM34_21890), as in step 1 of reaction sequence 11.
2. 4-Phospho-L-aspartate <=> L-Aspartate 4-semialdehyde. Reaction R02291 (asd), as in step 2 of reaction sequence 11.
3. L-Aspartate 4-semialdehyde <=> L-Homoserine. L-Homoserine + NAD+ <=> L-Aspartate 4-semialdehyde + NADH + H+ (R01773, EC 1.1.1.3). Catalysed by bifunctional aspartokinase / homoserine dehydrogenase 1: thrA; bifunctional aspartokinase / homoserine dehydrogenase 2: QNM34_21890. Alternatively: L-Homoserine + NADP+ <=> L-Aspartate 4-semialdehyde + NADPH + H+ (R01775, EC 1.1.1.3). Catalysed by bifunctional aspartokinase / homoserine dehydrogenase 1: thrA; bifunctional aspartokinase / homoserine dehydrogenase 2: QNM34_21890.
4. L-Homoserine <=> O-Succinyl-L-homoserine. Succinyl-CoA + L-Homoserine <=> CoA + O-Succinyl-L-homoserine (R01777, EC 2.3.1.46). Catalysed by homoserine O-succinyltransferase/O-acetyltransferase: metA (QNM34_20865).
5. O-Succinyl-L-homoserine <=> L-Cystathionine. O-Succinyl-L-homoserine + L-Cysteine <=> L-Cystathionine + Succinate (R03260, EC 2.5.1.48). Catalysed by cystathionine gamma-synthase: metB (QNM34_21895).
6. From the product of step 3: L-Homoserine <=> O-Phospho-L-homoserine. ATP + L-Homoserine <=> ADP + O-Phospho-L-homoserine (R01771, EC 2.7.1.39). Catalysed by homoserine kinase: thrB (QNM34_19335).
7. O-Phospho-L-homoserine <=> L-Cystathionine. Reaction R13363. No gene is listed for this step.
8. L-Cystathionine <=> L-Homocysteine. L-Cystathionine + H2O <=> L-Homocysteine + Ammonia + Pyruvate (R01286, EC 4.4.1.13). Catalysed by cysteine-S-conjugate beta-lyase: metC (QNM34_02895); cysteine-S-conjugate beta-lyase: QNM34_11260, QNM34_13090.
9. L-Homocysteine <=> L-Methionine. 5-Methyltetrahydrofolate + L-Homocysteine <=> Tetrahydrofolate + L-Methionine (R00946, EC 2.1.1.13). Catalysed by 5-methyltetrahydrofolate--homocysteine methyltransferase: metH (QNM34_20840). Alternatively: 5-Methyltetrahydropteroyltri-L-glutamate + L-Homocysteine <=> Tetrahydropteroyltri-L-glutamate + L-Methionine (R04405, EC 2.1.1.14). Catalysed by 5-methyltetrahydropteroyltriglutamate--homocysteine methyltransferase: QNM34_09855, metE (QNM34_21240).

## Reaction sequence 13
1. Chorismate <=> Isochorismate (R01717, EC 5.4.4.2). Catalysed by menaquinone-specific isochorismate synthase: menF (QNM34_06535).
2. Isochorismate <=> 2-Succinyl-5-enolpyruvyl-6-hydroxy-3-cyclohexene-1-carboxylate. Isochorismate + 2-Oxoglutarate <=> 2-Succinyl-5-enolpyruvyl-6-hydroxy-3-cyclohexene-1-carboxylate + CO2 (R08165, EC 2.2.1.9). Catalysed by 2-succinyl-5-enolpyruvyl-6-hydroxy-3-cyclohexene-1-carboxylate synthase: menD (QNM34_06540).
3. 2-Succinyl-5-enolpyruvyl-6-hydroxy-3-cyclohexene-1-carboxylate <=> (1R,6R)-6-Hydroxy-2-succinylcyclohexa-2,4-diene-1-carboxylate. 2-Succinyl-5-enolpyruvyl-6-hydroxy-3-cyclohexene-1-carboxylate <=> (1R,6R)-6-Hydroxy-2-succinylcyclohexa-2,4-diene-1-carboxylate + Pyruvate (R08166, EC 4.2.99.20). Catalysed by 2-succinyl-6-hydroxy-2,4-cyclohexadiene-1-carboxylate synthase: menH (QNM34_06545).
4. (1R,6R)-6-Hydroxy-2-succinylcyclohexa-2,4-diene-1-carboxylate <=> 2-Succinylbenzoate. 2-Succinylbenzoate + H2O <=> (1R,6R)-6-Hydroxy-2-succinylcyclohexa-2,4-diene-1-carboxylate (R04031, EC 4.2.1.113). Catalysed by o-succinylbenzoate synthase: menC (QNM34_06555).
5. 2-Succinylbenzoate <=> 2-Succinylbenzoyl-CoA. ATP + 2-Succinylbenzoate + CoA <=> AMP + Diphosphate + 2-Succinylbenzoyl-CoA (R04030, EC 6.2.1.26). Catalysed by o-succinylbenzoate---CoA ligase: menE (QNM34_06560).
6. 2-Succinylbenzoyl-CoA <=> 1,4-Dihydroxy-2-naphthoyl-CoA. 2-Succinylbenzoyl-CoA <=> 1,4-Dihydroxy-2-naphthoyl-CoA + H2O (R07263, EC 4.1.3.36). Catalysed by naphthoate synthase: menB (QNM34_06550).
7. 1,4-Dihydroxy-2-naphthoyl-CoA <=> 1,4-Dihydroxy-2-naphthoate. 1,4-Dihydroxy-2-naphthoyl-CoA + H2O <=> 1,4-Dihydroxy-2-naphthoate + CoA (R07262, EC 3.1.2.28). Catalysed by 1,4-dihydroxy-2-naphthoyl-CoA hydrolase: QNM34_14180.
8. 1,4-Dihydroxy-2-naphthoate + all-trans-Polyprenyl diphosphate <=> Demethylmenaquinol. all-trans-Polyprenyl diphosphate + 1,4-Dihydroxy-2-naphthoate <=> Demethylmenaquinol + Diphosphate + CO2 (R10757, EC 2.5.1.74). Catalysed by 1,4-dihydroxy-2-naphthoate polyprenyltransferase: QNM34_21935.
9. Demethylmenaquinol <=> Menaquinol. Demethylmenaquinol + S-Adenosyl-L-methionine <=> Menaquinol + S-Adenosyl-L-homocysteine (R09736, EC 2.1.1.163). Catalysed by demethylmenaquinone methyltransferase / 2-methoxy-6-polyprenyl-1,4-benzoquinol methylase: ubiE (QNM34_21165).

## Reaction sequence 14
1. Chorismate <=> 4-Hydroxybenzoate. 4-Hydroxybenzoate + Pyruvate <=> Chorismate (R01302, EC 4.1.3.40). Catalysed by chorismate lyase: ubiC (QNM34_20775).
2. 4-Hydroxybenzoate + all-trans-Polyprenyl diphosphate <=> 4-Hydroxy-3-polyprenylbenzoate. all-trans-Polyprenyl diphosphate + 4-Hydroxybenzoate <=> 4-Hydroxy-3-polyprenylbenzoate + Diphosphate (R05000, EC 2.5.1.39). Catalysed by 4-hydroxybenzoate polyprenyltransferase: ubiA (QNM34_20770).
3. 4-Hydroxy-3-polyprenylbenzoate <=> 2-Polyprenylphenol. 2-Polyprenylphenol + CO2 <=> 4-Hydroxy-3-polyprenylbenzoate (R04985, EC 4.1.1.98). Catalysed by 4-hydroxy-3-polyprenylbenzoate decarboxylase: ubiD (QNM34_21120); flavin prenyltransferase: QNM34_06335, QNM34_09780.
4. 2-Polyprenylphenol <=> 2-Polyprenyl-6-hydroxyphenol. 2-Polyprenylphenol + NADPH + H+ + Oxygen <=> 2-Polyprenyl-6-hydroxyphenol + NADP+ + H2O (R08768, EC 1.14.13.240). Catalysed by 2-polyprenylphenol 6-hydroxylase: ubiI (QNM34_17945).
5. 2-Polyprenyl-6-hydroxyphenol <=> 2-Polyprenyl-6-methoxyphenol. 2-Polyprenyl-6-hydroxyphenol + S-Adenosyl-L-methionine <=> 2-Polyprenyl-6-methoxyphenol + S-Adenosyl-L-homocysteine (R08769, EC 2.1.1.222). Catalysed by 2-polyprenyl-6-hydroxyphenyl methylase / 3-demethylubiquinone-9 3-methyltransferase: ubiG (QNM34_06600).
6. 2-Polyprenyl-6-methoxyphenol <=> 2-Methoxy-6-all-trans-polyprenyl-1,4-benzoquinol. 2-Polyprenyl-6-methoxyphenol + Oxygen <=> 2-Methoxy-6-all-trans-polyprenyl-1,4-benzoquinol + H2O (R12658, EC 1.14.13.-). Catalysed by 2-octaprenyl-6-methoxyphenol hydroxylase: ubiH (QNM34_17950).
7. 2-Methoxy-6-all-trans-polyprenyl-1,4-benzoquinol <=> 5-Methoxy-2-methyl-3-(all-trans-polyprenyl)benzene-1,4-diol. S-Adenosyl-L-methionine + 2-Methoxy-6-all-trans-polyprenyl-1,4-benzoquinol <=> S-Adenosyl-L-homocysteine + 5-Methoxy-2-methyl-3-(all-trans-polyprenyl)benzene-1,4-diol (R09737, EC 2.1.1.201). Catalysed by demethylmenaquinone methyltransferase / 2-methoxy-6-polyprenyl-1,4-benzoquinol methylase: ubiE.
8. 5-Methoxy-2-methyl-3-(all-trans-polyprenyl)benzene-1,4-diol <=> 3-Demethylubiquinol. 5-Methoxy-2-methyl-3-(all-trans-polyprenyl)benzene-1,4-diol + Reduced acceptor + Oxygen <=> 3-Demethylubiquinol + Acceptor + H2O (R12067, EC 1.14.99.60). Catalysed by 3-demethoxyubiquinol 3-hydroxylase: ubiF (QNM34_16450).
9. 3-Demethylubiquinol <=> Ubiquinol. S-Adenosyl-L-methionine + 3-Demethylubiquinol <=> S-Adenosyl-L-homocysteine + Ubiquinol (R12657, EC 2.1.1.64). Catalysed by 2-polyprenyl-6-hydroxyphenyl methylase / 3-demethylubiquinone-9 3-methyltransferase: ubiG.

## Reaction sequence 15
1. D-Glyceraldehyde 3-phosphate + Pyruvate <=> 1-Deoxy-D-xylulose 5-phosphate. Pyruvate + D-Glyceraldehyde 3-phosphate <=> 1-Deoxy-D-xylulose 5-phosphate + CO2 (R05636, EC 2.2.1.7). Catalysed by 1-deoxy-D-xylulose-5-phosphate synthase: dxs (QNM34_17355).
2. 1-Deoxy-D-xylulose 5-phosphate <=> 2-C-Methyl-D-erythritol 4-phosphate. 2-C-Methyl-D-erythritol 4-phosphate + NADP+ <=> 1-Deoxy-D-xylulose 5-phosphate + NADPH + H+ (R05688, EC 1.1.1.267). Catalysed by 1-deoxy-D-xylulose-5-phosphate reductoisomerase: ispC (QNM34_04430).
3. 2-C-Methyl-D-erythritol 4-phosphate <=> 4-(Cytidine 5'-diphospho)-2-C-methyl-D-erythritol. 2-C-Methyl-D-erythritol 4-phosphate + CTP <=> 4-(Cytidine 5'-diphospho)-2-C-methyl-D-erythritol + Diphosphate (R05633, EC 2.7.7.60). Catalysed by 2-C-methyl-D-erythritol 4-phosphate cytidylyltransferase: ispD (QNM34_03065).
4. 4-(Cytidine 5'-diphospho)-2-C-methyl-D-erythritol <=> 2-Phospho-4-(cytidine 5'-diphospho)-2-C-methyl-D-erythritol. 4-(Cytidine 5'-diphospho)-2-C-methyl-D-erythritol + ATP <=> 2-Phospho-4-(cytidine 5'-diphospho)-2-C-methyl-D-erythritol + ADP (R05634, EC 2.7.1.148). Catalysed by 4-diphosphocytidyl-2-C-methyl-D-erythritol kinase: ispE (QNM34_11760).
5. 2-Phospho-4-(cytidine 5'-diphospho)-2-C-methyl-D-erythritol <=> 2-C-Methyl-D-erythritol 2,4-cyclodiphosphate. 2-Phospho-4-(cytidine 5'-diphospho)-2-C-methyl-D-erythritol <=> 2-C-Methyl-D-erythritol 2,4-cyclodiphosphate + CMP (R05637, EC 4.6.1.12). Catalysed by 2-C-methyl-D-erythritol 2,4-cyclodiphosphate synthase: ispF (QNM34_03070).
6. 2-C-Methyl-D-erythritol 2,4-cyclodiphosphate <=> 1-Hydroxy-2-methyl-2-butenyl 4-diphosphate. 2-C-Methyl-D-erythritol 2,4-cyclodiphosphate + 2 Reduced ferredoxin <=> 1-Hydroxy-2-methyl-2-butenyl 4-diphosphate + H2O + 2 Oxidized ferredoxin (R08689, EC 1.17.7.1). Catalysed by (E)-4-hydroxy-3-methylbut-2-enyl-diphosphate synthase: ispG (QNM34_05325), QNM34_12490. Alternatively: 1-Hydroxy-2-methyl-2-butenyl 4-diphosphate + H2O + Oxidized flavodoxin <=> 2-C-Methyl-D-erythritol 2,4-cyclodiphosphate + Reduced flavodoxin (R10859, EC 1.17.7.3). Catalysed by (E)-4-hydroxy-3-methylbut-2-enyl-diphosphate synthase: ispG, QNM34_12490.
7. 1-Hydroxy-2-methyl-2-butenyl 4-diphosphate <=> Isopentenyl diphosphate. 1-Hydroxy-2-methyl-2-butenyl 4-diphosphate + 2 Reduced ferredoxin + 2 H+ <=> Isopentenyl diphosphate + 2 Oxidized ferredoxin + H2O (R05884, EC 1.17.7.4). Catalysed by 4-hydroxy-3-methylbut-2-en-1-yl diphosphate reductase: ispH (QNM34_19250).
8. Isopentenyl diphosphate <=> Dimethylallyl diphosphate (R01123, EC 5.3.3.2). Catalysed by isopentenyl-diphosphate Delta-isomerase: idi (QNM34_09770).

## Reaction sequence 16 (genes listed for only part of it)
1. Sulfur-carrier protein <=> Adenylyl-[sulfur-carrier protein]. Sulfur-carrier protein + ATP <=> Adenylyl-[sulfur-carrier protein] + Diphosphate (R07459, EC 2.7.7.73). Catalysed by sulfur carrier protein ThiS adenylyltransferase: QNM34_20950.
2. Adenylyl-[sulfur-carrier protein] <=> Thiocarboxy-[sulfur-carrier protein]. [Enzyme]-S-sulfanylcysteine + Adenylyl-[sulfur-carrier protein] + Reduced acceptor <=> AMP + Thiocarboxy-[sulfur-carrier protein] + [Enzyme]-cysteine + Acceptor (R07461, EC 2.8.1.4). Catalysed by tRNA uracil 4-sulfurtransferase: thiI (QNM34_17340).
3. New starting compound: L-Tyrosine <=> Iminoglycine. L-Tyrosine + S-Adenosyl-L-methionine + Reduced acceptor <=> Iminoglycine + 4-Cresol + 5'-Deoxyadenosine + L-Methionine + Acceptor (R10246, EC 4.1.99.19). Catalysed by 2-iminoacetate synthase: thiH (QNM34_20965).
4. 1-Deoxy-D-xylulose 5-phosphate + Iminoglycine + Thiocarboxy-[sulfur-carrier protein] <=> 2-[(2R,5Z)-2-Carboxy-4-methylthiazol-5(2H)-ylidene]ethyl phosphate. 1-Deoxy-D-xylulose 5-phosphate + Iminoglycine + Thiocarboxy-[sulfur-carrier protein] <=> 2-[(2R,5Z)-2-Carboxy-4-methylthiazol-5(2H)-ylidene]ethyl phosphate + Sulfur-carrier protein + 2 H2O (R10247, EC 2.8.1.10). Catalysed by thiazole synthase: QNM34_20960.
5. 2-[(2R,5Z)-2-Carboxy-4-methylthiazol-5(2H)-ylidene]ethyl phosphate <=> 2-(2-Carboxy-4-methylthiazol-5-yl)ethyl phosphate. Reaction R09977. No gene is listed for this step.
6. New starting compound: Aminoimidazole ribotide <=> 4-Amino-2-methyl-5-(phosphooxymethyl)pyrimidine. Aminoimidazole ribotide + S-Adenosyl-L-methionine <=> 4-Amino-2-methyl-5-(phosphooxymethyl)pyrimidine + 5'-Deoxyadenosine + L-Methionine + Formate + CO (R03472, EC 4.1.99.17). Catalysed by phosphomethylpyrimidine synthase: thiC (QNM34_20940).
7. 4-Amino-2-methyl-5-(phosphooxymethyl)pyrimidine <=> 4-Amino-5-hydroxymethyl-2-methylpyrimidine diphosphate. ATP + 4-Amino-2-methyl-5-(phosphooxymethyl)pyrimidine <=> ADP + 4-Amino-5-hydroxymethyl-2-methylpyrimidine diphosphate (R04509, EC 2.7.4.7). Catalysed by hydroxymethylpyrimidine/phosphomethylpyrimidine kinase: thiD (QNM34_05425).
8. 4-Amino-5-hydroxymethyl-2-methylpyrimidine diphosphate + 2-(2-Carboxy-4-methylthiazol-5-yl)ethyl phosphate <=> Thiamin monophosphate. 4-Amino-5-hydroxymethyl-2-methylpyrimidine diphosphate + 2-(2-Carboxy-4-methylthiazol-5-yl)ethyl phosphate <=> Thiamin monophosphate + Diphosphate + CO2 (R10712, EC 2.5.1.3). Catalysed by thiamine-phosphate pyrophosphorylase: thiE (QNM34_20945).
9. Thiamin monophosphate <=> Thiamin diphosphate. ATP + Thiamin monophosphate <=> ADP + Thiamin diphosphate (R00617, EC 2.7.4.16). Catalysed by thiamine-monophosphate kinase: thiL (QNM34_17370).

## Reaction sequence 17
1. ADP <=> dADP. dADP + Thioredoxin disulfide + H2O <=> Thioredoxin + ADP (R02017, EC 1.17.4.1). Catalysed by ribonucleoside-diphosphate reductase alpha chain: nrdE (QNM34_03845), nrdA (QNM34_06590); ribonucleoside-diphosphate reductase beta chain: nrdF (QNM34_03840), nrdB (QNM34_06585).
2. dADP <=> dATP. ATP + dADP <=> ADP + dATP (R01137, EC 2.7.4.6). Catalysed by nucleoside-diphosphate kinase: ndk (QNM34_05305).
3. New starting compound: GDP <=> dGDP. dGDP + Thioredoxin disulfide + H2O <=> GDP + Thioredoxin (R02019, EC 1.17.4.1). Catalysed by ribonucleoside-diphosphate reductase alpha chain: nrdE, nrdA; ribonucleoside-diphosphate reductase beta chain: nrdF, nrdB.
4. dGDP <=> dGTP. ATP + dGDP <=> ADP + dGTP (R01857, EC 2.7.4.6). Catalysed by nucleoside-diphosphate kinase: ndk.
5. New starting compound: CDP <=> dCDP. dCDP + Thioredoxin disulfide + H2O <=> Thioredoxin + CDP (R02024, EC 1.17.4.1). Catalysed by ribonucleoside-diphosphate reductase alpha chain: nrdE, nrdA; ribonucleoside-diphosphate reductase beta chain: nrdF, nrdB.
6. dCDP <=> dCTP. ATP + dCDP <=> ADP + dCTP (R02326, EC 2.7.4.6). Catalysed by nucleoside-diphosphate kinase: ndk.
7. New starting compound: UDP <=> dUDP. dUDP + Thioredoxin disulfide + H2O <=> Thioredoxin + UDP (R02018, EC 1.17.4.1). Catalysed by ribonucleoside-diphosphate reductase alpha chain: nrdE, nrdA; ribonucleoside-diphosphate reductase beta chain: nrdF, nrdB.
8. dUDP <=> dUTP. ATP + dUDP <=> ADP + dUTP (R02331, EC 2.7.4.6). Catalysed by nucleoside-diphosphate kinase: ndk.

## Reaction sequence 18
1. Oxaloacetate <=> Phosphoenolpyruvate. ATP + Oxaloacetate <=> ADP + Phosphoenolpyruvate + CO2 (R00341, EC 4.1.1.49). Catalysed by phosphoenolpyruvate carboxykinase (ATP): pckA (QNM34_01175).
2. Phosphoenolpyruvate <=> 2-Phospho-D-glycerate. Reaction R00658 (eno), as in step 9 of reaction sequence 10.
3. 2-Phospho-D-glycerate <=> 3-Phospho-D-glycerate. Reaction R01518 (gpmA, gpmM, gpmB), as in step 8 of reaction sequence 10.
4. 3-Phospho-D-glycerate <=> 3-Phospho-D-glyceroyl phosphate. Reaction R01512 (pgk), as in step 7 of reaction sequence 10.
5. 3-Phospho-D-glyceroyl phosphate <=> D-Glyceraldehyde 3-phosphate. Reaction R01061 (gap), as in step 6 of reaction sequence 10.
6. D-Glyceraldehyde 3-phosphate <=> Glycerone phosphate. Reaction R01015 (tpiA), as in step 5 of reaction sequence 10.
7. Glycerone phosphate + D-Glyceraldehyde 3-phosphate <=> D-Fructose 1,6-bisphosphate. Reaction R01068 (fbaA, fbaB), as in step 4 of reaction sequence 10.
8. D-Fructose 1,6-bisphosphate <=> D-Fructose 6-phosphate. D-Fructose 1,6-bisphosphate + H2O <=> D-Fructose 6-phosphate + Orthophosphate (R00762, EC 3.1.3.11). Catalysed by fructose-1,6-bisphosphatase II: glpX (QNM34_21960); fructose-1,6-bisphosphatase I: fbp (QNM34_02170).

## Reaction sequence 19
1. L-Glutamyl-tRNA(Glu) <=> (S)-4-Amino-5-oxopentanoate. Reaction R04109 (hemA), as in step 2 of reaction sequence 6.
2. (S)-4-Amino-5-oxopentanoate <=> 5-Aminolevulinate. Reaction R02272 (hemL), as in step 3 of reaction sequence 6.
3. 5-Aminolevulinate <=> Porphobilinogen. Reaction R00036 (hemB), as in step 4 of reaction sequence 6.
4. Porphobilinogen <=> Hydroxymethylbilane. Reaction R00084 (hemC), as in step 5 of reaction sequence 6.
5. Hydroxymethylbilane <=> Uroporphyrinogen III. Reaction R03165 (hemD), as in step 6 of reaction sequence 6.
6. Uroporphyrinogen III <=> Precorrin 2. 2 S-Adenosyl-L-methionine + Uroporphyrinogen III <=> 2 S-Adenosyl-L-homocysteine + Precorrin 2 (R03194, EC 2.1.1.107). Catalysed by uroporphyrin-III C-methyltransferase / precorrin-2 dehydrogenase / sirohydrochlorin ferrochelatase: cysG (QNM34_01275), cysG (QNM34_03035); uroporphyrin-III C-methyltransferase: hemX (QNM34_21555).
7. Precorrin 2 <=> Sirohydrochlorin. Precorrin 2 + NAD+ <=> Sirohydrochlorin + NADH + H+ (R03947, EC 1.3.1.76). Catalysed by uroporphyrin-III C-methyltransferase / precorrin-2 dehydrogenase / sirohydrochlorin ferrochelatase: cysG.
8. Sirohydrochlorin <=> Siroheme. Siroheme + 2 H+ <=> Fe2+ + Sirohydrochlorin (R02864, EC 4.99.1.4). Catalysed by uroporphyrin-III C-methyltransferase / precorrin-2 dehydrogenase / sirohydrochlorin ferrochelatase: cysG.

## Reaction sequence 20
1. Chorismate <=> 4-Hydroxybenzoate. Reaction R01302 (ubiC), as in step 1 of reaction sequence 14.
2. 4-Hydroxybenzoate + all-trans-Polyprenyl diphosphate <=> 4-Hydroxy-3-polyprenylbenzoate. Reaction R05000 (ubiA), as in step 2 of reaction sequence 14.
3. 4-Hydroxy-3-polyprenylbenzoate <=> 2-Polyprenylphenol. Reaction R04985 (ubiD, QNM34_06335, QNM34_09780), as in step 3 of reaction sequence 14.
4. 2-Polyprenylphenol <=> 2-Polyprenyl-6-hydroxyphenol. 2-Polyprenylphenol + Prephenate + Acceptor <=> 2-Polyprenyl-6-hydroxyphenol + Phenylpyruvate + CO2 + Reduced acceptor (R13439, EC 1.97.1.15). Catalysed by 2-(all-trans-polyprenyl)phenol 6-hydroxylase (prephenate) UbiU: QNM34_02370; 2-(all-trans-polyprenyl)phenol 6-hydroxylase (prephenate) UbiV: QNM34_02365.
5. 2-Polyprenyl-6-hydroxyphenol <=> 2-Polyprenyl-6-methoxyphenol. Reaction R08769 (ubiG), as in step 5 of reaction sequence 14.
6. 2-Polyprenyl-6-methoxyphenol <=> 2-Methoxy-6-all-trans-polyprenyl-1,4-benzoquinol. 2-Polyprenyl-6-methoxyphenol + Prephenate + Acceptor <=> 2-Methoxy-6-all-trans-polyprenyl-1,4-benzoquinol + Phenylpyruvate + CO2 + Reduced acceptor (R13440, EC 1.97.1.15). Catalysed by 2-(all-trans-polyprenyl)phenol 6-hydroxylase (prephenate) UbiU: QNM34_02370; 2-(all-trans-polyprenyl)phenol 6-hydroxylase (prephenate) UbiV: QNM34_02365.
7. 2-Methoxy-6-all-trans-polyprenyl-1,4-benzoquinol <=> 5-Methoxy-2-methyl-3-(all-trans-polyprenyl)benzene-1,4-diol. Reaction R09737 (ubiE), as in step 7 of reaction sequence 14.
8. 5-Methoxy-2-methyl-3-(all-trans-polyprenyl)benzene-1,4-diol <=> 3-Demethylubiquinol. 5-Methoxy-2-methyl-3-(all-trans-polyprenyl)benzene-1,4-diol + Prephenate + Acceptor <=> 3-Demethylubiquinol + Phenylpyruvate + CO2 + Reduced acceptor (R13441, EC 1.97.1.15). Catalysed by 2-(all-trans-polyprenyl)phenol 6-hydroxylase (prephenate) UbiU: QNM34_02370; 2-(all-trans-polyprenyl)phenol 6-hydroxylase (prephenate) UbiV: QNM34_02365.
9. 3-Demethylubiquinol <=> Ubiquinol. Reaction R12657 (ubiG), as in step 9 of reaction sequence 14.

## Reaction sequence 21
1. GTP <=> Formamidopyrimidine nucleoside triphosphate. Reaction R00428 (folE), as in step 1 of reaction sequence 3.
2. Formamidopyrimidine nucleoside triphosphate <=> 2,5-Diaminopyrimidine nucleoside triphosphate. Reaction R05046 (folE), as in step 2 of reaction sequence 3.
3. 2,5-Diaminopyrimidine nucleoside triphosphate <=> 2,5-Diamino-6-(5'-triphosphoryl-3',4'-trihydroxy-2'-oxopentyl)-amino-4-oxopyrimidine. Reaction R05048 (folE), as in step 3 of reaction sequence 3.
4. 2,5-Diamino-6-(5'-triphosphoryl-3',4'-trihydroxy-2'-oxopentyl)-amino-4-oxopyrimidine <=> 7,8-Dihydroneopterin 3'-triphosphate. Reaction R04639 (folE), as in step 4 of reaction sequence 3.

This pathway is Metabolic pathways - Rahnella bonaserana.
KEGG pathway rbon01100
